AGORA2 Mycobacterium abscessus 3A 0930 R: Vitamin B12 metabolism
Organism: Mycobacterium abscessus 3A 0930 R
32 reactions and 25 genes.
Reactions are grouped by the subsystem they have in other AGORA2 strains.

1. Cobinamide adenyltransferase, EC 2.5.1.17
   ATP + Cobinamide + H+ <-> Adenosyl cobinamide + triphosphate(5-)  (cytoplasm)
   Genes: HJ98_RS09790
   MetaNetX MNXR81868

2. Adenosyl cobinamide kinase, EC 2.7.1.156
   Adenosyl cobinamide + ATP -> Adenosyl cobinamide phosphate + ADP + H+  (cytoplasm)
   Genes: HJ98_RS15940
   MetaNetX MNXR81559

3. Adenosyl cobinamide phosphate guanyltransferase, EC 2.7.1.156
   Adenosyl cobinamide phosphate + GTP + H+ -> Adenosine-GDP-cobinamide + Diphosphate  (cytoplasm)
   Genes: 1001720.3.1997_35.peg
   MetaNetX MNXR356

4. Adenosylcobalamin 5-phosphate synthase, EC 3.1.3.73
   Adenosine-GDP-cobinamide + N1-(alpha-D-ribosyl)-5,6-dimethylbenzimidazole -> Adenosylcobalamin + GMP + H+  (cytoplasm)
   Genes: 1001720.3.1995_37.peg
   MetaNetX MNXR81563

5. Adenosyl cobinamide kinase (GTP), EC 2.7.1.156
   Adenosyl cobinamide + GTP -> Adenosyl cobinamide phosphate + GDP + H+  (cytoplasm)
   Genes: HJ98_RS15940
   MetaNetX MNXR85460

6. precorrin-3B C17-methyltransferase, EC 2.1.1.131
   S-Adenosyl-L-methionine + cobalt-precorrin 3 -> S-Adenosyl-L-homocysteine + cobalt-precorrin 4  (cytoplasm)
   Genes: 1001720.3.2237_9.peg
   MetaNetX MNXR68567

7. S adenosyl L methionine precorrin 1 C methyltransferase
   S-Adenosyl-L-methionine + Precorrin 1 <-> S-Adenosyl-L-homocysteine + dihydrosirohydrochlorin  (cytoplasm)
   Genes: HJ98_RS09860 or HJ98_RS05385
   MetaNetX MNXR6043

8. S adenosyl L methionine uroporphyrinogen III C methyltransferase
   S-Adenosyl-L-methionine + Uroporphyrinogen III <-> S-Adenosyl-L-homocysteine + H+ + Precorrin 1  (cytoplasm)
   Genes: HJ98_RS05385 or HJ98_RS09860
   MetaNetX MNXR5475

9. precorrin-2 C20-methyltransferase, EC 2.1.1.130
   S-Adenosyl-L-methionine + dihydrosirohydrochlorin -> S-Adenosyl-L-homocysteine + H+ + Precorrin 3 A  (cytoplasm)
   Genes: 1001720.3.2237_9.peg
   MetaNetX MNXR4115

10. Cobalamin biosynthesis protein CobG, EC 1.14.13.83
   H+ + 0.5 O2 + Precorrin 3 A -> Precorrin 3B  (cytoplasm)
   Genes: 1001720.3.2239_40.peg
   MetaNetX MNXR84093

11. precorrin-3B C17-methyltransferase, EC 2.1.1.131
   S-Adenosyl-L-methionine + Precorrin 3B -> S-Adenosyl-L-homocysteine + 3 H+ + Precorrin 4  (cytoplasm)
   Genes: 1001720.3.2237_9.peg
   MetaNetX MNXR4114

12. precorrin-4 C11-methyltransferase, EC 2.1.1.133
   S-Adenosyl-L-methionine + Precorrin 4 -> S-Adenosyl-L-homocysteine + H+ + Precorrin 5  (cytoplasm)
   Genes: 1001720.3.2235.peg
   MetaNetX MNXR4113

13. Precorrin 5 <=> Precorrin 6X, EC 2.1.1.152
   S-Adenosyl-L-methionine + H2O + Precorrin 5 -> Acetate + S-Adenosyl-L-homocysteine + H+ + Precorrin 6A  (cytoplasm)
   Genes: 1001720.3.1047.peg
   MetaNetX MNXR4564

14. precorrin-6A reductase, EC 1.3.1.54
   H+ + NADPH + Precorrin 6A -> NADP+ + Precorrin 6B  (cytoplasm)
   Genes: 1001720.3.2236_15.peg
   MetaNetX MNXR83575

15. precorrin-6Y C5,15-methyltransferase (decarboxylating), EC 2.1.1.132
   2 S-Adenosyl-L-methionine + Precorrin 6B -> 2 S-Adenosyl-L-homocysteine + CO2 + 2 H+ + Precorrin 8  (cytoplasm)
   Genes: 1001720.3.2234_21_17.peg
   MetaNetX MNXR82040

16. precorrin-8X methylmutase, EC 5.4.1.2
   H+ + Precorrin 8 -> Hydrogenobyrinate  (cytoplasm)
   Genes: 1001720.3.2238_25.peg
   MetaNetX MNXR83577

17. Hydrogenobyrinate  <=> Hydrogenobyrinate a,c diamide, EC 6.3.5.9, 6.3.5.11
   2 ATP + 2 L-glutamine + H2O + Hydrogenobyrinate -> 2 ADP + 2 L-glutamate + H+ + Hydrogenobyrinate a,c diamide + Diphosphate  (cytoplasm)
   Genes: 1001720.3.3284_27.peg
   MetaNetX MNXR69835

18. cobaltochelatase, EC 6.6.1.2
   ATP + Co2+ + H2O + Hydrogenobyrinate a,c diamide -> ADP + Cob(II)yrinate a,c diamide + 3 H+ + phosphate  (cytoplasm)
   Genes: 1001720.3.3286_48_47.peg or 1001720.3.3286_48_47.peg
   MetaNetX MNXR82024

19. cob(II)yrinic acid a,c-diamide reductase, EC 1.16.8.1
   2 Cob(II)yrinate a,c diamide + NADH -> 2 Cob(I)yrinate a,c diamide + H+ + NAD+  (cytoplasm)
   Genes: HJ98_RS08825
   MetaNetX MNXR71302

20. cob(I)yrinic acid a,c-diamide adenosyltransferase, EC 2.5.1.17
   ATP + Cob(I)yrinate a,c diamide + H+ -> Adenosyl cobyrinate diamide + triphosphate(5-)  (cytoplasm)
   Genes: 1001720.3.1465_31.peg or 1001720.3.3285_29.peg
   MetaNetX MNXR82082

21. adenosylcobyric acid synthase (glutamine-hydrolysing), EC 6.3.5.10
   Adenosyl cobyrinate diamide + 4 ATP + 4 L-glutamine + 4 H2O -> adenosyl-cobyric acid + 4 ADP + 4 L-glutamate + 4 H+ + 4 phosphate  (cytoplasm)
   Genes: 1001720.3.3292.peg
   MetaNetX MNXR81554

22. adenosylcobinamide-phosphate synthase, EC 6.3.1.10
   adenosyl-cobyric acid + D-1-Aminopropan-2-ol O-phosphate + ATP -> Adenosyl cobinamide phosphate + ADP + H+ + phosphate  (cytoplasm)
   Genes: 1001720.3.1941_33.peg
   MetaNetX MNXR469

23. sirohydrochlorin dehydrogenase (NAD), EC 1.3.1.76, 2.1.1.107
   dihydrosirohydrochlorin + NAD+ -> H+ + NADH + sirohydrochlorin  (cytoplasm)
   Genes: 1001720.3.3271_1_2.peg or 1001720.3.3271_1_2.peg or 1001720.3.4199_2.peg
   MetaNetX MNXR69898

24. sirohydrochlorin cobaltochelatase, irreversible, EC 4.99.1.3
   Co2+ + sirohydrochlorin -> cobalt-precorrin 2 + H+  (cytoplasm)
   Genes: 1001720.3.1790_4.peg
   MetaNetX MNXR85382

25. sirohydrochlorin ferrochelatase, EC 2.1.1.107, 1.3.1.76, 4.99.1.4
   Fe2+ + sirohydrochlorin -> 3 H+ + Siroheme  (cytoplasm)
   Genes: HJ98_RS16950
   MetaNetX MNXR69900

26. precorrin-6A reductase, EC 1.3.1.54
   cobalt-precorrin 6 + H+ + NADPH -> cobalt-dihydro-precorrin 6 + NADP+  (cytoplasm)
   Genes: 1001720.3.2236_15.peg
   MetaNetX MNXR82030

27. precorrin-6Y C5,15-methyltransferase (decarboxylating), EC 2.1.1.132
   2 S-Adenosyl-L-methionine + cobalt-dihydro-precorrin 6 -> 2 S-Adenosyl-L-homocysteine + CO2 + cobalt-precorrin 8 + H+  (cytoplasm)
   Genes: 1001720.3.2234_21_17.peg
   MetaNetX MNXR71639

28. precorrin-8X methylmutase, EC 5.4.1.2
   cobalt-precorrin 8 <-> Cobyrinate  (cytoplasm)
   Genes: 1001720.3.2238_25.peg
   MetaNetX MNXR82041

29. Cob(II)yrinate a,c-diamide synthase (glutamine-hydrolysing), EC 6.3.1.-
   2 ATP + Cobyrinate + 2 L-glutamine + H2O -> 2 ADP + Cob(II)yrinate a,c diamide + 2 L-glutamate + H+ + Diphosphate  (cytoplasm)
   Genes: 1001720.3.3284_27.peg
   MetaNetX MNXR82083

30. Oxygen Independent coproporphyrinogen-III oxidase, EC 1.3.99.22
   2 S-Adenosyl-L-methionine + Coproporphyrinogen III -> 2 CO2 + 2 5-Deoxyadenosine + 2 L-methionine + Protoporphyrinogen IX  (cytoplasm)
   MetaNetX MNXR1273

31. alpha-ribazole 5-phosphate phosphatase, EC 3.1.3.-
   N1-(5-Phospho-alpha-D-ribosyl)-5,6-dimethylbenzimidazole + H2O -> phosphate + N1-(alpha-D-ribosyl)-5,6-dimethylbenzimidazole  (cytoplasm)
   MetaNetX MNXR4671

32. threonine-phosphate decarboxylase, EC 4.1.1.81
   H+ + L-Threonine O-3-phosphate -> D-1-Aminopropan-2-ol O-phosphate + CO2  (cytoplasm)
   Genes: 1001720.3.1945.peg
   MetaNetX MNXR5061

Genes: 1001720.3.1997_35.peg, 1001720.3.1941_33.peg, 1001720.3.3292.peg, HJ98_RS15940, 1001720.3.1995_37.peg, HJ98_RS09790, 1001720.3.3286_48_47.peg, 1001720.3.2237_9.peg, 1001720.3.2234_21_17.peg, 1001720.3.2236_15.peg, 1001720.3.2238_25.peg, 1001720.3.1465_31.peg, 1001720.3.3285_29.peg, HJ98_RS08825, 1001720.3.3284_27.peg, HJ98_RS09860, HJ98_RS05385, 1001720.3.2235.peg, 1001720.3.2239_40.peg, 1001720.3.1047.peg, 1001720.3.1790_4.peg, 1001720.3.3271_1_2.peg, 1001720.3.4199_2.peg, HJ98_RS16950, 1001720.3.1945.peg